46503.2312 (emmamglass/PATHGENN): Fatty acid biosynthesis
Organism: Parabacteroides merdae
43 reactions and 14 genes.
The model file names no subsystems; reactions are grouped by the subsystem or pathway that their identifiers have in BiGG, VMH, KEGG or MetaCyc, so a group may be only a fragment of its pathway.
Identifiers like pdi:BDI_3383 are KEGG genes, often of other species, which seem to stand in for this genome's matching genes.

1. C-acyltransferase(decarboxylating, oxoacyl- and enoyl-reducing), EC 1.3.1.9, 2.3.1.86
   Myristoyl-ACP + NAD ⇌ (2E)-Tetradecenoyl-[acp] + NADH + 2 H+  (cytosol)
   Genes: pdi:BDI_3383 or pdi:BDI_1603

2. C-acyltransferase(decarboxylating, oxoacyl- and enoyl-reducing and, EC 1.3.1.10, 2.3.1.85
   NADP + Myristoyl-ACP ⇌ NADPH + 2 H+ + (2E)-Tetradecenoyl-[acp]  (cytosol)
   Genes: pdi:BDI_3383

3. Fatty-Acid Synthase, EC 2.3.1.85, 2.3.1.86, 4.2.1.59
   HMA ⇌ H2O + (2E)-Tetradecenoyl-[acp]  (cytosol)
   Genes: parc:CI960_16960

4. (3R)-3-Hydroxypalmitoyl-[acyl-carrier-protein]:NADP+ oxidoreductase, EC 1.1.1.100, 2.3.1.85, 2.3.1.86
   R-3-hydroxypalmitoyl-acyl-carrierprotein- + NADP + 2 H+ ⇌ 3-oxohexadecanoyl-acp + NADPH  (cytosol)
   Genes: parc:CI960_04065 or pdi:BDI_1496

5. 3-oxoacyl-[acyl-carrier-protein] synthase, EC 2.3.1.179, 2.3.1.180, 2.3.1.41
   Myristoyl-ACP + Malonyl-acyl-carrierprotein- ⇌ CO2 + 3-oxohexadecanoyl-acp + ACP  (cytosol)
   Genes: pdi:BDI_2827

6. Fatty-Acyl-Acp Hydrolase (N-C8:0), EC 3.1.2.-, 3.1.2.14
   H2O + Octanoyl-ACP ⇌ octanoate + ACP + H+  (cytosol)
   Genes: pdi:BDI_2070

7. Fatty-Acyl-Acp Hydrolase (N-C10:0), EC 3.1.2.-, 3.1.2.14
   H2O + Decanoyl-ACP ⇌ Decanoate + H+ + ACP  (cytosol)
   Genes: pdi:BDI_2070

8. 3.1.2.21-RXN, EC 3.1.2.14
   H2O + Dodecanoyl-ACP ⇌ ddca + H+ + ACP  (cytosol)
   Genes: pdi:BDI_2070

9. FabD, EC 2.3.1.39, 2.3.1.85, 2.3.1.86
   H+ + Malonyl-CoA + ACP ⇌ Malonyl-acyl-carrierprotein- + CoA  (cytosol)
   Genes: pdi:BDI_1760

10. 3-oxo-hexanoyl-[acyl-carrier protein] synthase, EC 2.3.1.179, 2.3.1.180, 2.3.1.41
   Butyryl-ACP + Malonyl-acyl-carrierprotein- ⇌ CO2 + 3-Oxohexanoyl-[acp] + ACP  (cytosol)
   Genes: pdi:BDI_2827

11. 3-Hydroxyhexanoyl-[Acyl-Carrier Protein] Reductase, EC 1.1.1.100, 2.3.1.85, 2.3.1.86
   D-3-Hydroxyhexanoyl-[acp] + NADP ⇌ 3-Oxohexanoyl-[acp] + NADPH  (cytosol)
   Genes: parc:CI960_04065 or pdi:BDI_1496

12. 3-oxo-decanoyl-[acyl-carrier protein] synthase, EC 2.3.1.179, 2.3.1.180, 2.3.1.41
   Octanoyl-ACP + Malonyl-acyl-carrierprotein- ⇌ CO2 + 3-oxodecanoyl-acp + ACP  (cytosol)
   Genes: pdi:BDI_2827

13. (3R)-3-Hydroxydecanoyl-[acyl-carrier-protein]:NADP+ oxidoreductase, EC 1.1.1.100, 2.3.1.85, 2.3.1.86
   (R)-3-Hydroxydecanoyl-[acyl-carrier protein] + NADP ⇌ 3-oxodecanoyl-acp + NADPH + H+  (cytosol)
   Genes: parc:CI960_04065 or pdi:BDI_1496

14. Beta-Ketoacyl-Acp Synthetase, EC 2.3.1.179, 2.3.1.180, 2.3.1.41
   Dodecanoyl-ACP + Malonyl-acyl-carrierprotein- ⇌ CO2 + 3-oxotetradecanoyl-acp + ACP  (cytosol)
   Genes: pdi:BDI_2827

15. 3-Oxo-Meristoyl-[Acyl-Carrier Protein] Reductase, EC 1.1.1.100, 2.3.1.85, 2.3.1.86
   HMA + NADP ⇌ 3-oxotetradecanoyl-acp + NADPH  (cytosol)
   Genes: parc:CI960_04065 or pdi:BDI_1496

16. 3-oxo-octanoyl-[acyl-carrier protein] synthase, EC 2.3.1.179, 2.3.1.180, 2.3.1.41
   H+ + Hexanoyl-ACP + Malonyl-acyl-carrierprotein- ⇌ CO2 + 3-oxooctanoyl-acp + ACP  (cytosol)
   Genes: pdi:BDI_2827

17. (3R)-3-Hydroxyoctanoyl-[acyl-carrier-protein]:NADP+ oxidoreductase, EC 1.1.1.100, 2.3.1.85, 2.3.1.86
   (R)-3-Hydroxyoctanoyl-[acyl-carrier protein] + NADP ⇌ 3-oxooctanoyl-acp + NADPH + H+  (cytosol)
   Genes: parc:CI960_04065 or pdi:BDI_1496

18. Acetoacetyl-[Acyl-Carrier Protein] Synthase, EC 2.3.1.179, 2.3.1.180, 2.3.1.41
   Acetyl-ACP + Malonyl-acyl-carrierprotein- ⇌ CO2 + Acetoacetyl-ACP + ACP  (cytosol)
   Genes: pdi:BDI_2827

19. (3R)-3-Hydroxybutanoyl-[acyl-carrier protein]:NADP+ oxidoreductase, EC 1.1.1.100, 2.3.1.85, 2.3.1.86
   (R)-3-Hydroxybutanoyl-[acyl-carrier protein] + NADP ⇌ Acetoacetyl-ACP + NADPH  (cytosol)
   Genes: parc:CI960_04065 or pdi:BDI_1496

20. 3-oxo-dodecanoyl-[acyl-carrier protein] synthase, EC 2.3.1.179, 2.3.1.180, 2.3.1.41
   Decanoyl-ACP + Malonyl-acyl-carrierprotein- ⇌ CO2 + 3-oxododecanoyl-acp + ACP  (cytosol)
   Genes: pdi:BDI_2827

21. 3-Oxo-Dodecanoyl-[Acyl-Carrier Protein] Reductase, EC 1.1.1.100, 2.3.1.85, 2.3.1.86
   D-3-Hydroxydodecanoyl-[acp] + NADP ⇌ 3-oxododecanoyl-acp + NADPH  (cytosol)
   Genes: parc:CI960_04065 or pdi:BDI_1496

22. 3-Oxoacyl-[Acyl-Carrier-Protein] Synthase Homolog, EC 2.3.1.-, 2.3.1.179, 2.3.1.41
   H+ + hexadecanoyl-acp + Malonyl-acyl-carrierprotein- ⇌ 3-Oxostearoyl-[acp] + CO2 + ACP  (cytosol)
   Genes: pdi:BDI_2827

23. acetyl-CoA:[acyl-carrier-protein] S-acetyltransferase, EC 2.3.1.179, 2.3.1.180, 2.3.1.38
   Acetyl-CoA + ACP ⇌ CoA + Acetyl-ACP  (cytosol)

24. Acyl-Coenzyme A Ligase, EC 6.2.1.3
   Palmitate + ATP + CoA → Palmitoyl-CoA + PPi + AMP + H+  (cytosol)
   Genes: pdi:BDI_0527 or pdi:BDI_2754 or bli:BL01325 or pdi:BDI_0051 or pdi:BDI_0615

25. ACCOACr, EC 6.4.1.2
   ATP + Acetyl-CoA + H2CO3 → Malonyl-CoA + ADP + Phosphate + H+  (cytosol)
   Genes: bcel:BcellWH2_04946

26. Fatty-Acid Synthase, EC 2.3.1.85, 2.3.1.86, 4.2.1.58
   (R)-3-Hydroxyoctanoyl-[acyl-carrier protein] ⇌ H2O + (2E)-Octenoyl-[acp]  (cytosol)
   Genes: parc:CI960_16960

27. Enoyl-[Acyl-Carrier-Protein] Reductase (Nadph) (N-C8:0), EC 1.3.1.10, 1.3.1.39, 2.3.1.85
   (2E)-Octenoyl-[acp] + NADPH + H+ ⇌ Octanoyl-ACP + NADP  (cytosol)
   Genes: pdi:BDI_3383

28. Trans Oct-2-Enoyl-[Acp] Reductase, EC 1.3.1.9, 2.3.1.86
   NAD + Octanoyl-ACP ⇌ NADH + H+ + (2E)-Octenoyl-[acp]  (cytosol)
   Genes: pdi:BDI_3383 or pdi:BDI_1603

29. Fatty-Acid Synthase, EC 2.3.1.85, 2.3.1.86, 4.2.1.58
   D-3-Hydroxyhexanoyl-[acp] ⇌ H2O + (2E)-Hexenoyl-[acp]  (cytosol)
   Genes: parc:CI960_16960

30. Enoyl-[Acyl-Carrier-Protein] Reductase (Nadph) (N-C6:0), EC 1.3.1.10, 1.3.1.39, 2.3.1.85
   (2E)-Hexenoyl-[acp] + NADPH + H+ ⇌ Hexanoyl-ACP + NADP  (cytosol)
   Genes: pdi:BDI_3383

31. Trans Hex-2-Enoyl-[Acp]-Reductase, EC 1.3.1.9, 2.3.1.86
   NAD + Hexanoyl-ACP ⇌ NADH + H+ + (2E)-Hexenoyl-[acp]  (cytosol)
   Genes: pdi:BDI_3383 or pdi:BDI_1603

32. Fatty-Acid Synthase, EC 2.3.1.85, 2.3.1.86, 4.2.1.58
   (R)-3-Hydroxydecanoyl-[acyl-carrier protein] ⇌ H2O + H+ + (2E)-Decenoyl-[acp]  (cytosol)
   Genes: parc:CI960_16960

33. 2enoyl-acp reductase (c10:0), EC 1.3.1.9, 2.3.1.86
   Decanoyl-ACP + NAD ⇌ (2E)-Decenoyl-[acp] + NADH + 2 H+  (cytosol)
   Genes: pdi:BDI_3383 or pdi:BDI_1603

34. Enoyl-[Acyl-Carrier-Protein] Reductase (Nadph) (N-C10:0), EC 1.3.1.10, 2.3.1.85
   NADPH + 2 H+ + (2E)-Decenoyl-[acp] ⇌ NADP + Decanoyl-ACP  (cytosol)
   Genes: pdi:BDI_3383

35. Crotonoyl-[Acyl-Carrier-Protein] Hydratase, EC 4.2.1.58
   (R)-3-Hydroxybutanoyl-[acyl-carrier protein] ⇌ H2O + But-2-enoyl-[acyl-carrier protein]  (cytosol)
   Genes: parc:CI960_16960

36. 2enoyl-acp reductase (c4:0), EC 1.3.1.9, 2.3.1.86
   Butyryl-ACP + NAD ⇌ But-2-enoyl-[acyl-carrier protein] + NADH + 2 H+  (cytosol)
   Genes: pdi:BDI_3383 or pdi:BDI_1603

37. Enoyl-[Acyl-Carrier-Protein] Reductase (Nadph) (N-C4:0), EC 1.3.1.10
   NADPH + 2 H+ + But-2-enoyl-[acyl-carrier protein] ⇌ NADP + Butyryl-ACP  (cytosol)
   Genes: pdi:BDI_3383

38. Fatty-Acid Synthase, EC 2.3.1.85, 2.3.1.86, 4.2.1.58
   D-3-Hydroxydodecanoyl-[acp] ⇌ H2O + (2E)-Dodecenoyl-[acp]  (cytosol)
   Genes: parc:CI960_16960

39. Trans Dodec-2-Enoyl-[Acp] Reductase, EC 1.3.1.9, 2.3.1.86
   Dodecanoyl-ACP + NAD ⇌ (2E)-Dodecenoyl-[acp] + NADH + 2 H+  (cytosol)
   Genes: pdi:BDI_3383 or pdi:BDI_1603

40. Enoyl-[Acyl-Carrier-Protein] Reductase (Nadph) (N-C12:0), EC 1.3.1.10, 1.3.1.39, 2.3.1.85
   NADPH + 2 H+ + (2E)-Dodecenoyl-[acp] ⇌ NADP + Dodecanoyl-ACP  (cytosol)
   Genes: pdi:BDI_3383

41. Fatty-Acid Synthase, EC 2.3.1.85, 2.3.1.86, 4.2.1.61
   2 H+ + R-3-hydroxypalmitoyl-acyl-carrierprotein- ⇌ H2O + (2E)-Hexadecenoyl-[acp]  (cytosol)
   Genes: parc:CI960_16960

42. Hexadecanoyl-[Acyl-Carrier Protein:Malonyl-Coa, EC 1.3.1.10, 2.3.1.85
   (2E)-Hexadecenoyl-[acp] + NADPH + H+ ⇌ hexadecanoyl-acp + NADP  (cytosol)
   Genes: pdi:BDI_3383

43. 2enoyl-acp reductase (c16:0), EC 1.3.1.9, 2.3.1.86
   NAD + hexadecanoyl-acp ⇌ NADH + H+ + (2E)-Hexadecenoyl-[acp]  (cytosol)
   Genes: pdi:BDI_3383 or pdi:BDI_1603

Genes: pdi:BDI_3383, pdi:BDI_1603, parc:CI960_04065, pdi:BDI_1496, pdi:BDI_2070, pdi:BDI_0527, pdi:BDI_2754, bli:BL01325, pdi:BDI_0051, pdi:BDI_0615, bcel:BcellWH2_04946, parc:CI960_16960, pdi:BDI_1760, pdi:BDI_2827